Citrate cycle (TCA cycle) - Escherichia coli O8 IAI1 (commensal)
KEGG pathway ecr00020
Organism: Escherichia coli O8 IAI1 (commensal) (Prokaryotes > Bacteria > Enterobacteria > Escherichia)
Genes are placed on KEGG's reference pathway by orthology. The organism may not use every step.
Class: Metabolism > Carbohydrate metabolism

Citrate cycle (TCA cycle, Krebs cycle) (module M00009, complete in this genome)
(1) Acetyl-CoA + Oxaloacetate <=> Citrate. Citrate + CoA <=> Acetyl-CoA + H2O + Oxaloacetate (R00351, EC 2.3.3.1). Catalysed by citrate synthase: gltA (ECIAI1_0694).
(2) Citrate <=> Isocitrate. Citrate <=> cis-Aconitate + H2O (R01325, EC 4.2.1.3). Catalysed by aconitate hydratase: acnA (ECIAI1_1299), ybhJ (ECIAI1_0741); aconitate hydratase 2 / 2-methylisocitrate dehydratase: acnB (ECIAI1_0116). Then: Isocitrate <=> cis-Aconitate + H2O (R01900, EC 4.2.1.3). Catalysed by aconitate hydratase: acnA, ybhJ; aconitate hydratase 2 / 2-methylisocitrate dehydratase: acnB. Alternatively: Citrate <=> Isocitrate (R01324, EC 4.2.1.3). Catalysed by aconitate hydratase: acnA, ybhJ; aconitate hydratase 2 / 2-methylisocitrate dehydratase: acnB.
(3) Isocitrate => 2-Oxoglutarate. Isocitrate + NADP+ <=> Oxalosuccinate + NADPH + H+ (R01899, EC 1.1.1.42). Catalysed by isocitrate dehydrogenase: icd (ECIAI1_1174). Then: Oxalosuccinate <=> 2-Oxoglutarate + CO2 (R00268, EC 1.1.1.42). Catalysed by isocitrate dehydrogenase: icd. Alternatively: Isocitrate + NADP+ <=> 2-Oxoglutarate + CO2 + NADPH + H+ (R00267, EC 1.1.1.42). Catalysed by isocitrate dehydrogenase: icd.
(4) 2-Oxoglutarate + Enzyme N6-(lipoyl)lysine => [Dihydrolipoyllysine-residue succinyltransferase] S-succinyldihydrolipoyllysine. 2-Oxoglutarate + Thiamin diphosphate <=> 3-Carboxy-1-hydroxypropyl-ThPP + CO2 (R00621, EC 1.2.4.2). Catalysed by 2-oxoglutarate dehydrogenase E1 component: sucA (ECIAI1_0699). Then: 3-Carboxy-1-hydroxypropyl-ThPP + Enzyme N6-(lipoyl)lysine <=> [Dihydrolipoyllysine-residue succinyltransferase] S-succinyldihydrolipoyllysine + Thiamin diphosphate (R03316, EC 1.2.4.2). Catalysed by 2-oxoglutarate dehydrogenase E1 component: sucA. Alternatively: 2-Oxoglutarate + Enzyme N6-(lipoyl)lysine <=> [Dihydrolipoyllysine-residue succinyltransferase] S-succinyldihydrolipoyllysine + CO2 (R01700, EC 1.2.4.2). Catalysed by 2-oxoglutarate dehydrogenase E1 component: sucA.
(5) [Dihydrolipoyllysine-residue succinyltransferase] S-succinyldihydrolipoyllysine <=> Succinyl-CoA + Enzyme N6-(dihydrolipoyl)lysine. Succinyl-CoA + Enzyme N6-(dihydrolipoyl)lysine <=> CoA + [Dihydrolipoyllysine-residue succinyltransferase] S-succinyldihydrolipoyllysine (R02570, EC 2.3.1.61). Catalysed by 2-oxoglutarate dehydrogenase E2 component (dihydrolipoamide succinyltransferase): sucB (ECIAI1_0700).
(6) Enzyme N6-(dihydrolipoyl)lysine <=> Enzyme N6-(lipoyl)lysine. Enzyme N6-(dihydrolipoyl)lysine + NAD+ <=> Enzyme N6-(lipoyl)lysine + NADH + H+ (R07618, EC 1.8.1.4). Catalysed by dihydrolipoyl dehydrogenase: lpd (ECIAI1_0114).
(7) Succinyl-CoA <=> Succinate. ATP + Succinate + CoA <=> ADP + Orthophosphate + Succinyl-CoA (R00405, EC 6.2.1.5). Catalysed by succinyl-CoA synthetase alpha subunit: sucD (ECIAI1_0702); succinyl-CoA synthetase beta subunit: sucC (ECIAI1_0701).
(8) Succinate <=> Fumarate. Quinone + Succinate <=> Hydroquinone + Fumarate (R02164, EC 1.3.5.1). Catalysed by succinate dehydrogenase flavoprotein subunit: sdhA (ECIAI1_0697); succinate dehydrogenase iron-sulfur subunit: sdhB (ECIAI1_0698); succinate dehydrogenase cytochrome b subunit: sdhC (ECIAI1_0695); succinate dehydrogenase membrane anchor subunit: sdhD (ECIAI1_0696); succinate dehydrogenase flavoprotein subunit: frdA (ECIAI1_4391); succinate dehydrogenase iron-sulfur subunit: frdB (ECIAI1_4390); succinate dehydrogenase subunit C: frdC (ECIAI1_4389); succinate dehydrogenase subunit D: frdD (ECIAI1_4388).
(9) Fumarate <=> (S)-Malate. (S)-Malate <=> Fumarate + H2O (R01082, EC 4.2.1.2). Catalysed by fumarate hydratase D: ydhZ (ECIAI1_1726); fumarate hydratase, class I: fumB (ECIAI1_4352), fumA (ECIAI1_1663); fumarate hydratase, class II: fumC (ECIAI1_1662); fumarate hydratase E: yggD (ECIAI1_3054).
(10) (S)-Malate => Oxaloacetate. (S)-Malate + NAD+ <=> Oxaloacetate + NADH + H+ (R00342, EC 1.1.1.37). Catalysed by malate dehydrogenase: mdh (ECIAI1_3378). Alternatively: (S)-Malate + Quinone <=> Oxaloacetate + Hydroquinone (R00361, EC 1.1.5.4). Catalysed by malate dehydrogenase (quinone): mqo (ECIAI1_2294).

Pyruvate oxidation, pyruvate => acetyl-CoA (module M00307, complete in this genome)
(1) Pyruvate + Thiamin diphosphate => 2-(alpha-Hydroxyethyl)thiamine diphosphate. Pyruvate + Thiamin diphosphate <=> 2-(alpha-Hydroxyethyl)thiamine diphosphate + CO2 (R00014, EC 1.2.4.1). Catalysed by pyruvate dehydrogenase E1 component: aceE (ECIAI1_0112).
(2) 2-(alpha-Hydroxyethyl)thiamine diphosphate + Enzyme N6-(lipoyl)lysine <=> [Dihydrolipoyllysine-residue acetyltransferase] S-acetyldihydrolipoyllysine + Thiamin diphosphate (R03270, EC 1.2.4.1). Catalysed by pyruvate dehydrogenase E1 component: aceE.
(3) [Dihydrolipoyllysine-residue acetyltransferase] S-acetyldihydrolipoyllysine <=> Acetyl-CoA + Enzyme N6-(dihydrolipoyl)lysine. Acetyl-CoA + Enzyme N6-(dihydrolipoyl)lysine <=> CoA + [Dihydrolipoyllysine-residue acetyltransferase] S-acetyldihydrolipoyllysine (R02569, EC 2.3.1.12). Catalysed by pyruvate dehydrogenase E2 component (dihydrolipoyllysine-residue acetyltransferase): aceF (ECIAI1_0113).
  Alternative to steps 1-3: Pyruvate => Acetyl-CoA. Pyruvate + CoA + NAD+ <=> Acetyl-CoA + CO2 + NADH + H+ (R00209, EC 1.2.1.104). Catalysed by pyruvate dehydrogenase E1 component: aceE; dihydrolipoyl dehydrogenase: lpd; pyruvate dehydrogenase E2 component (dihydrolipoyllysine-residue acetyltransferase): aceF. Alternatively: 2 Reduced ferredoxin + Acetyl-CoA + CO2 + 2 H+ <=> 2 Oxidized ferredoxin + Pyruvate + CoA (R01196, EC 1.2.7.1). Catalysed by pyruvate-ferredoxin/flavodoxin oxidoreductase: ydbK (ECIAI1_1377). Alternatively: Pyruvate + CoA + Oxidized flavodoxin <=> Acetyl-CoA + CO2 + Reduced flavodoxin (R10866, EC 1.2.8.1). Catalysed by pyruvate-ferredoxin/flavodoxin oxidoreductase: ydbK.
(4) Enzyme N6-(dihydrolipoyl)lysine <=> Enzyme N6-(lipoyl)lysine. Reaction R07618 (lpd), as in step 6 of module M00009.

Further reactions
  Oxaloacetate => Phosphoenolpyruvate. ATP + Oxaloacetate <=> ADP + Phosphoenolpyruvate + CO2 (R00341, EC 4.1.1.49). Catalysed by phosphoenolpyruvate carboxykinase (ATP): pck (ECIAI1_3544).

Modules complete in this genome
  Citrate cycle, first carbon oxidation, oxaloacetate => 2-oxoglutarate (M00010)
  Citrate cycle, second carbon oxidation, 2-oxoglutarate => oxaloacetate (M00011)
  Gluconeogenesis, oxaloacetate => fructose-6P (M00003)
  Citrate cycle (TCA cycle, Krebs cycle) (M00009)
  Pyruvate oxidation, pyruvate => acetyl-CoA (M00307)
  Methylcitrate cycle (M00982)
